One subsystem of iSynCJ816 (SBRG/bigg_models_data), a genome-scale metabolic model of Synechocystis sp. PCC 6803: 10 reactions and 10 genes.
The model file names no subsystems; reactions are grouped by the subsystem or pathway that their identifiers have in BiGG, VMH, KEGG or MetaCyc, so a group may be only a fragment of its pathway.

1. homoserine kinase, EC 2.7.1.39
   ATP + L-Homoserine → ADP + H+ + O-Phospho-L-homoserine  (cytosol)
   Genes: sll1760

2. threonine synthase, EC 4.2.3.1
   H2O + O-Phospho-L-homoserine → Orthophosphate + L-Threonine  (cytosol)
   Genes: sll1172 or sll1688

3. dihydrodipicolinate synthase
   L-Aspartate 4-semialdehyde + Pyruvate → L-2,3-Dihydrodipicolinate + 2 H2O + H+  (cytosol)
   Genes: slr0550

4. dihydrodipicolinate reductase (NADPH), EC 1.3.1.26
   L-2,3-Dihydrodipicolinate + H+ + NADPH → NADP+ + 2,3,4,5-Tetrahydrodipicolinate  (cytosol)
   Genes: sll1058

5. tetrahydrodipicolinate succinylase, EC 2.3.1.117
   H2O + Succinyl-CoA + 2,3,4,5-Tetrahydrodipicolinate → CoA + N-Succinyl-2-L-amino-6-oxoheptanedioate  (cytosol)

6. succinyldiaminopimelate transaminase, EC 2.6.1.17
   2-Oxoglutarate + N-Succinyl-LL-2,6-diaminoheptanedioate ⇌ L-Glutamate + N-Succinyl-2-L-amino-6-oxoheptanedioate  (cytosol)
   Genes: sll0006 or sll0938

7. succinyl-diaminopimelate desuccinylase, EC 3.5.1.18
   H2O + N-Succinyl-LL-2,6-diaminoheptanedioate → LL-2,6-Diaminoheptanedioate + Succinate  (cytosol)

8. diaminopimelate epimerase, EC 5.1.1.7
   LL-2,6-Diaminoheptanedioate ⇌ meso-2,6-Diaminoheptanedioate  (cytosol)
   Genes: slr1665

9. diaminopimelate decarboxylase, EC 4.1.1.20
   meso-2,6-Diaminoheptanedioate + H+ → CO2 + L-Lysine  (cytosol)
   Genes: sll0504

10. lysine decarboxylase, EC 4.1.1.18
   H+ + L-Lysine → Cadaverine + CO2  (cytosol)
   Genes: sll1683

Subsystem: Threonine and Lysine Metabolism